Sulfur metabolism in Streptococcus agalactiae GB00865
Subsystem of AGORA2 Streptococcus agalactiae GB00865, a genome-scale metabolic model of Streptococcus agalactiae GB00865, version 2.01. It holds 5 reactions and 11 genes.

reaction | equation | compartment | EC | gene rule | PMID
S-Alkyl-L-cysteine S-oxide alkyl-sulfenate-lyase | S-Alkyl-L-cysteine S-oxide <-> 2-aminoacrylic acid + Alkyl sulfenate | cytosol | - | WP_000568323.1 or SAG0341_RS122475 | -
thiol-containing-reductant:hydroperoxide oxidoreductase | 2 Aryl thiol + Hydroperoxide <-> H2O + alcohol + Oxidized thiol-containing reductant (R-S-S-R) | cytosol | - | WP_000060540.1 | -
2-mercaptoethanesulfonate,acetoacetate:NADP+ oxidoreductase | Acetoacetate + Coenzyme M + NADP+ <-> CO2 + NADPH + 2-(2-Oxopropylthio)ethanesulfonate | cytosol | - | WP_000272353.1 | -
Thioredoxin reductase (EC 1.8.1.9) | H+ + NADPH + Oxidized thioredoxin <-> NADP+ + Reduced thioredoxin | cytosol | 1.8.1.9 | SAG0341_RS121610 or SAG0341_RS114780 | -
Thiosulfate thiol sulfurtransferase | 2 Reduced glutathione + thiosulfate(2-) <-> Oxidized glutathione + Hydrogen sulfide + Sulfite | cytosol | - | WP_000638895.1 or WP_000639600.1 or WP_000173341.1 or SAG0341_RS113855 or WP_000863499.1 | -